Degradation of aromatic compounds - Meyerozyma guilliermondii
KEGG pathway pgu01220
Organism: Meyerozyma guilliermondii (Eukaryotes > Fungi > Ascomycetes > Pichiomycetes)
Derived from the reference map by orthology, which does not show that the pathway is active here.
Class: Pathway map

Reactions
- 6-Hydroxyhexanoic acid => Adipate semialdehyde. 6-Hydroxyhexanoic acid + NADP+ <=> Adipate semialdehyde + NADPH + H+ (R05231, EC 1.1.1.2). Catalysed by alcohol dehydrogenase (NADP+): PGUG_05188, PGUG_05764.
- 1-Hydroxymethylnaphthalene => 1-Naphthaldehyde. 1-Hydroxymethylnaphthalene + NAD+ <=> 1-Naphthaldehyde + NADH + H+ (R06917, EC 1.1.1.1). Catalysed by S-(hydroxymethyl)glutathione dehydrogenase / alcohol dehydrogenase: PGUG_02909; alcohol dehydrogenase, propanol-preferring: PGUG_01281, PGUG_01479, PGUG_02240.
- (2-Naphthyl)methanol => 2-Naphthaldehyde. (2-Naphthyl)methanol + NAD+ <=> 2-Naphthaldehyde + NADH + H+ (R06927, EC 1.1.1.1). Catalysed by S-(hydroxymethyl)glutathione dehydrogenase / alcohol dehydrogenase: PGUG_02909; alcohol dehydrogenase, propanol-preferring: PGUG_01281, PGUG_01479, PGUG_02240.
